Mergem of draft translated to metanetx (mergem v1.1.0) (natJimenez/eukaryo_methods): sucrose degradation V (sucrose alpha-glucosidase)
Organism: an organism or community that the file does not name
5 reactions and 13 genes.
The model file names no subsystems; reactions are grouped by the subsystem or pathway that their identifiers have in BiGG, VMH, KEGG or MetaCyc, so a group may be only a fragment of its pathway.

- sucrose + H2O → β-D-fructofuranose + D-glucopyranose in the cytosol. sucrose α-glucosidase, encoded by gp_EGW__ZERO____THREE____FOUR____SIX____FIVE______FOUR____SIX______ONE__ or gp_EGW__ZERO____EIGHT____NINE____EIGHT____TWO______FOUR____SIX______ONE__.
- β-D-fructofuranose + ATP → H+ + β-D-fructofuranose 1-phosphate + ADP in the cytosol. ketohexokinase, encoded by gp_EGV__NINE____FIVE____EIGHT____SIX____TWO______FOUR____SIX______ONE__.
- β-D-fructofuranose 1-phosphate → glycerone phosphate + D-glyceraldehyde in the cytosol. fructose-bisphosphate aldolase, encoded by gp_EGW__ONE____FIVE____TWO____THREE____ZERO______FOUR____SIX______ONE__ or gp_EGW__ZERO____ONE____FIVE____NINE____SEVEN______FOUR____SIX______ONE__ or gp_EGW__ONE____ONE____SEVEN____TWO____FIVE______FOUR____SIX______ONE__ or gp_EGV__NINE____NINE____FOUR____TWO____EIGHT______FOUR____SIX______ONE__ or gp_EGW__ZERO____NINE____EIGHT____SIX____SEVEN______FOUR____SIX______ONE__.
- D-glyceraldehyde + ATP → H+ + D-glyceraldehyde 3-phosphate + ADP in the cytosol. glyceraldehyde kinase, encoded by gp_EGW__ONE____FOUR____FOUR____FOUR____FIVE______FOUR____SIX______ONE__.
- D-glyceraldehyde 3-phosphate ⇌ glycerone phosphate in the cytosol. triose-phosphate isomerase, encoded by gp_EGW__ZERO____ZERO____ZERO____SIX____EIGHT______FOUR____SIX______ONE__ or gp_EGW__ZERO____FOUR____THREE____FIVE____FOUR______FOUR____SIX______ONE__ or gp_EGW__ZERO____FIVE____FIVE____SEVEN____FIVE______FOUR____SIX______ONE__ or gp_EGV__NINE____NINE____ZERO____ZERO____FOUR______FOUR____SIX______ONE__.

Genes: gp_EGW__ZERO____THREE____FOUR____SIX____FIVE______FOUR____SIX______ONE__, gp_EGW__ZERO____EIGHT____NINE____EIGHT____TWO______FOUR____SIX______ONE__, gp_EGV__NINE____FIVE____EIGHT____SIX____TWO______FOUR____SIX______ONE__, gp_EGW__ONE____FIVE____TWO____THREE____ZERO______FOUR____SIX______ONE__, gp_EGW__ZERO____ONE____FIVE____NINE____SEVEN______FOUR____SIX______ONE__, gp_EGW__ONE____ONE____SEVEN____TWO____FIVE______FOUR____SIX______ONE__, gp_EGV__NINE____NINE____FOUR____TWO____EIGHT______FOUR____SIX______ONE__, gp_EGW__ZERO____NINE____EIGHT____SIX____SEVEN______FOUR____SIX______ONE__, gp_EGW__ONE____FOUR____FOUR____FOUR____FIVE______FOUR____SIX______ONE__, gp_EGW__ZERO____ZERO____ZERO____SIX____EIGHT______FOUR____SIX______ONE__, gp_EGW__ZERO____FOUR____THREE____FIVE____FOUR______FOUR____SIX______ONE__, gp_EGW__ZERO____FIVE____FIVE____SEVEN____FIVE______FOUR____SIX______ONE__, gp_EGV__NINE____NINE____ZERO____ZERO____FOUR______FOUR____SIX______ONE__